One subsystem of EMBL GEMs Alistipes senegalensis JC50, a genome-scale metabolic model of Alistipes senegalensis JC50: 14 reactions and 9 genes.
The model file names no subsystems; reactions are grouped by the subsystem or pathway that their identifiers have in BiGG, VMH, KEGG or MetaCyc, so a group may be only a fragment of its pathway.

- 2-Amino-4-hydroxy-6-(erythro-1,2,3-trihydroxypropyl)dihydropteridine triphosphate + 3 H2O => Dihydroneopterin + 2 H+ + 3 Phosphate in the cytosol. Alkaline phosphatase  Dihydroneopterin (EC 3.1.3.1), encoded by WP_026076758.1.
- ATP + Formate + 5,6,7,8-Tetrahydrofolate => 10-Formyltetrahydrofolate + ADP + Phosphate in the cytosol. Formate-tetrahydrofolate ligase (EC 6.3.4.3), encoded by WP_019149637.1.
- H2O + 5,10-Methenyltetrahydrofolate <=> 10-Formyltetrahydrofolate + H+ in the cytosol. Methenyltetrahydrofolate cyclohydrolase (EC 3.5.4.9), encoded by WP_019149637.1.
- Glycolaldehyde + H2O + NAD+ => Glycolate + 2 H+ + NADH in the cytosol. Glycolaldehyde dehydrogenase (EC 1.2.1.21), no gene assigned.
- ATP + 2 Amino 4 hydroxy 6 hydroxymethyl 7 8 dihydropteridine => AMP + H+ + 2 Amino 4 hydroxy 6 hydroxymethyl 7 8 dihydropteridine diphosphate in the cytosol. 2-amino-4-hydroxy-6-hydroxymethyldihydropteridine diphosphokinase, encoded by folK or folB.
- 4-Aminobenzoate + 2 Amino 4 hydroxy 6 hydroxymethyl 7 8 dihydropteridine diphosphate => Dihydropteroate + Diphosphate in the cytosol. Dihydropteroate synthase (EC 2.5.1.15), encoded by WP_019150681.1 or folK.
- 5,10-Methylenetetrahydrofolate + NADP+ <=> 5,10-Methenyltetrahydrofolate + NADPH in the cytosol. Methylenetetrahydrofolate dehydrogenase (NADP) (EC 1.5.1.5), encoded by WP_019149637.1.
- H2O + 5,10-Methenyltetrahydrofolate => 5-Formyltetrahydrofolate + H+ in the cytosol. Tetrahydrofolate aminomethyltransferase (EC 2.1.2.10), encoded by glyA.
- 5-Formyltetrahydrofolate + ATP => ADP + 5,10-Methenyltetrahydrofolate + Phosphate in the cytosol. 5 formethyltetrahydrofolate cyclo ligase (EC 6.3.3.2), encoded by WP_019149498.1.
- 2 H+ + 5,10-Methylenetetrahydrofolate + NADH => 5-Methyltetrahydrofolate + NAD+ in the cytosol. 5,10-methylenetetrahydrofolate reductase (NADH) (EC 1.5.1.20), encoded by WP_019151279.1.
- H+ + 5,10-Methylenetetrahydrofolate + NADH => 5-Methyltetrahydrofolate + NAD+ in the cytosol. 5,10-methylenetetrahydrofolate reductase (NADH) (EC 1.5.1.20), encoded by WP_019151279.1.
- 2 H+ + 5,10-Methylenetetrahydrofolate + NADPH => 5-Methyltetrahydrofolate + NADP+ in the cytosol. 5 10 methylenetetrahydrofolatereductase  NADPH (EC 1.5.1.20), encoded by WP_019151279.1.
- 7,8-Dihydrofolate + NADP+ <=> NADPH + Folate in the cytosol. Dihydrofolate reductase, encoded by WP_019149475.1.
- NADPH + Folate => 7,8-Dihydrofolate + NADP+ in the cytosol. Folate reductase (EC 1.5.1.3), no gene assigned.

Subsystem: Folate Metabolism